Propanoate metabolism in Mycobacterium houstonense type strain ATCC 49403
Subsystem of EMBL GEMs Mycobacterium houstonense type strain ATCC 49403, a genome-scale metabolic model of Mycobacterium houstonense type strain ATCC 49403. It holds 3 reactions and 10 genes.
The model file names no subsystems; reactions are grouped by the subsystem or pathway that their identifiers have in BiGG, VMH, KEGG or MetaCyc, so a group may be only a fragment of its pathway.

1. Acetyl-CoA synthase (propionate) (ACS2), EC 6.2.1.17
   ATP + CoA + Propionate (n-C3:0) => AMP + Propanoyl-CoA + Diphosphate  (cytosol)
   Genes: WP_066896584.1 or WP_066899044.1 or WP_066899476.1 or WP_066902353.1

2. Propionyl-CoA carboxylase (PPCOAC), EC 6.4.1.3
   ATP + Bicarbonate + Propanoyl-CoA => ADP + H+ + (S)-Methylmalonyl-CoA + Phosphate  (cytosol)
   Genes: WP_066902948.1 or (WP_003882798.1 and WP_064897726.1) or (WP_066899161.1 and WP_066903550.1)

3. (S)-Methylmalonate semialdehyde:NAD+ oxidoreductase (CoA-propanoylating) (MMTSAO), EC 1.2.1.27
   CoA + NAD+ + (S)-Methylmalonate semialdehyde => CO2 + NADH + Propanoyl-CoA  (cytosol)
   Genes: WP_066896153.1